# Aminobenzoate degradation - Sinorhizobium meliloti AK83
KEGG pathway smk00627
Organism: Sinorhizobium meliloti AK83 (Prokaryotes > Bacteria > Alphaproteobacteria > Sinorhizobium)
Derived from the reference map by orthology, which does not show that the pathway is active here.
Class: Metabolism > Xenobiotics biodegradation and metabolism

[Reactions]
- Benzoyl phosphate => Benzoate. Benzoyl phosphate + H2O <=> Benzoate + Orthophosphate (R01421, EC 3.6.1.7). Catalysed by acylphosphatase: Sinme_4239.
- Phenol => 4-Hydroxybenzoate. 4-Hydroxybenzoate <=> Phenol + CO2 (R01238, EC 4.1.1.61). Catalysed by flavin prenyltransferase: Sinme_4032.
- Crotonoyl-CoA => (S)-3-Hydroxybutanoyl-CoA. (S)-3-Hydroxybutanoyl-CoA <=> Crotonoyl-CoA + H2O (R03026, EC 4.2.1.17). Catalysed by enoyl-CoA hydratase: Sinme_3697.
- Benzonitrile => Benzamide. Benzonitrile + H2O <=> Benzamide (R05596, EC 4.2.1.84). Catalysed by nitrile hydratase subunit alpha: Sinme_2084; nitrile hydratase subunit beta: Sinme_2083.
- Benzamide => Benzoate. Benzamide + H2O <=> Benzoate + Ammonia (R05590, EC 3.5.1.4). Catalysed by amidase: Sinme_5525, Sinme_5947, Sinme_6750.
